One subsystem of Lactobacillus sp. HMSC068B07 (Tjmoutinho/Lactobacillus), a genome-scale metabolic model of Lactobacillus sp. HMSC068B07: 6 reactions and 4 genes.
The model file names no subsystems; reactions are grouped by the subsystem or pathway that their identifiers have in BiGG, VMH, KEGG or MetaCyc, so a group may be only a fragment of its pathway.

reaction | equation | compartment | EC | gene rule | PMID
D-erythrose 4-phosphate:NAD+ oxidoreductase | H2O + NAD + D-Erythrose4-phosphate => NADH + 2 H+ + 4-Phosphoerythronate | cytosol | 1.2.1.72 | 1715120_._3_._peg_._2840 | -
ATP:pyridoxal 5'-phosphotransferase | ATP + Pyridoxal <=> ADP + Pyridoxal phosphate + H+ | cytosol | 2.7.1.35 | 1715120_._3_._peg_._933 or 1715120_._3_._peg_._1452 | -
O-Phospho-4-hydroxy-L-threonine phospho-lyase (adding water) | H2O + 4-(Phosphonooxy)-threonine => Phosphate + 4-Hydroxy-L-threonine | cytosol | 4.2.3.1 | 1715120_._3_._peg_._1451 | -
ATP:pyridoxine 5'-phosphotransferase | ATP + Pyridoxol <=> ADP + H+ + Pyridoxine phosphate | cytosol | 2.7.1.-, 2.7.1.35 | 1715120_._3_._peg_._933 or 1715120_._3_._peg_._1452 | -
ATP:pyridoxal 5'-phosphotransferase | ATP + PM <=> ADP + H+ + Pyridoxamine phosphate | cytosol | 2.7.1.35 | 1715120_._3_._peg_._933 or 1715120_._3_._peg_._1452 | -
Pyridoxal 5-phosphate synthase | L-Glutamine + Glyceraldehyde3-phosphate + D-Ribulose5-phosphate => 3 H2O + Phosphate + Pyridoxal phosphate + L-Glutamate + H+ | cytosol | - | - | -

Subsystem: Vitamin B6 metabolism